Metabolic pathways - Bacillus sp. FJAT-18017 (part 2 of 2)
KEGG pathway bacf01100
Organism: Bacillus sp. FJAT-18017 (Prokaryotes > Bacteria > Bacilli > Bacillus)
The steps and any description are KEGG's general ones. This genome's genes are matched to them by orthology.
Only part of this genome's gene assignments is listed here.

## Further reactions
Octanoic acid <=> [Lipoyl-carrier protein E2]-N6-octanoyl-L-lysine. ATP + Octanoic acid + Lipoyl-carrier protein E2 <=> [Lipoyl-carrier protein E2]-N6-octanoyl-L-lysine + AMP + Diphosphate (R12429, EC 6.3.1.20). Catalysed by lipoate---protein ligase: AM500_20665.
Butanoyl-CoA <=> Acetoacetyl-CoA. Butanoyl-CoA + Acetoacetate <=> Butanoic acid + Acetoacetyl-CoA (R01365, EC 2.8.3.9). Catalysed by acetate CoA/acetoacetate CoA-transferase alpha subunit: AM500_22165.
Acetoacetyl-CoA <=> Acetoacetate. Succinyl-CoA + Acetoacetate <=> Succinate + Acetoacetyl-CoA (R00410, EC 2.8.3.5). Catalysed by 3-oxoacid CoA-transferase subunit A: AM500_13645.
Acetoacetyl-CoA <=> Acetoacetate. Acetoacetyl-CoA + Acetate <=> Acetoacetate + Acetyl-CoA (R01359, EC 2.8.3.8). Catalysed by acetate CoA/acetoacetate CoA-transferase alpha subunit: AM500_22165.
Acetoacetyl-CoA <=> (S)-3-Hydroxybutanoyl-CoA. (S)-3-Hydroxybutanoyl-CoA + NADP+ <=> Acetoacetyl-CoA + NADPH + H+ (R01976, EC 1.1.1.157). Catalysed by 3-hydroxybutyryl-CoA dehydrogenase: AM500_11785.
Propanoyl-CoA <=> Propanoyl phosphate. Propanoyl-CoA + Orthophosphate <=> Propanoyl phosphate + CoA (R00921, EC 2.3.1.8). Catalysed by phosphate acetyltransferase: eutD.
Fumarate <=> L-Aspartate. L-Aspartate <=> Fumarate + Ammonia (R00490, EC 4.3.1.1). Catalysed by aspartate ammonia-lyase: aspA (AM500_21160).
2-Oxoglutaramate <=> 2-Oxoglutarate. 2-Oxoglutaramate + H2O <=> 2-Oxoglutarate + Ammonia (R00269, EC 3.5.1.3). Catalysed by omega-amidase: AM500_18835.
2-Oxoglutarate <=> L-Glutamate. 2 L-Glutamate + NADP+ <=> L-Glutamine + 2-Oxoglutarate + NADPH + H+ (R00114, EC 1.4.1.13). Catalysed by glutamate synthase (NADPH) large chain: AM500_21795.
(4R)-4-Hydroxy-2-oxoglutarate <=> L-erythro-4-Hydroxyglutamate. L-erythro-4-Hydroxyglutamate + 2-Oxoglutarate <=> (4R)-4-Hydroxy-2-oxoglutarate + L-Glutamate (R05052, EC 2.6.1.1). Catalysed by aspartate aminotransferase: AM500_10350.
(4R)-4-Hydroxy-2-oxoglutarate <=> L-erythro-4-Hydroxyglutamate. D-Aspartate + (4R)-4-Hydroxy-2-oxoglutarate <=> Oxaloacetate + L-erythro-4-Hydroxyglutamate (R05053, EC 2.6.1.21). Catalysed by D-alanine transaminase: AM500_07515.
Glyoxylate <=> Glycolate. Glycolate + Acceptor <=> Glyoxylate + Reduced acceptor (R00476, EC 1.1.99.14). Catalysed by glycolate dehydrogenase iron-sulfur subunit: AM500_16370.
Carbamoyl phosphate + Oxamate <=> Oxalureate. Carbamoyl phosphate + Oxamate <=> Orthophosphate + Oxalureate (R02937, EC 2.1.3.5). Catalysed by oxamate carbamoyltransferase subunit AllF: AM500_03330.
Acetate <=> Acetyl adenylate. ATP + Acetate <=> Diphosphate + Acetyl adenylate (R00316, EC 6.2.1.1). Catalysed by acetyl-CoA synthetase: AM500_07640.
Acetyl adenylate <=> Acetyl-CoA. Acetyl adenylate + CoA <=> AMP + Acetyl-CoA (R00236, EC 6.2.1.1). Catalysed by acetyl-CoA synthetase: AM500_07640.
Acetyl phosphate <=> Acetate. Acetyl phosphate + H2O <=> Acetate + Orthophosphate (R00317, EC 3.6.1.7). Catalysed by acylphosphatase: AM500_17200.
Pyruvate <=> Acetyl-CoA. Pyruvate + CoA + NAD+ <=> Acetyl-CoA + CO2 + NADH + H+ (R00209, EC 1.2.1.104). Catalysed by pyruvate dehydrogenase E1 component subunit alpha: AM500_11740, AM500_16075.
Pyruvate <=> L-Cysteine. L-Cysteine + H2O <=> Hydrogen sulfide + Pyruvate + Ammonia (R00782, EC 4.4.1.13). Catalysed by cysteine-S-conjugate beta-lyase: AM500_06680.
L-Cystine <=> Thiocysteine. L-Cystine + H2O <=> Pyruvate + Ammonia + Thiocysteine (R02408, EC 4.4.1.13). Catalysed by cysteine-S-conjugate beta-lyase: AM500_06680.
L-Cysteate <=> 3-Sulfopyruvate. L-Cysteate + 2-Oxoglutarate <=> 3-Sulfopyruvate + L-Glutamate (R02433, EC 2.6.1.1). Catalysed by aspartate aminotransferase: AM500_10350.
Pyruvate <=> D-Alanine. D-Alanine + 2-Oxoglutarate <=> Pyruvate + D-Glutamate (R01148, EC 2.6.1.21). Catalysed by D-alanine transaminase: AM500_07515.
D-Alanine <=> D-Alanyl-D-alanine. ATP + 2 D-Alanine <=> ADP + Orthophosphate + D-Alanyl-D-alanine (R01150, EC 6.3.2.4). Catalysed by D-alanine-D-alanine ligase: ddl (AM500_24585).
Pyruvate <=> D-Alanine. D-Amino acid + Pyruvate <=> 2-Oxo acid + D-Alanine (R01344, EC 2.6.1.21). Catalysed by D-alanine transaminase: AM500_07515.
3-Sulfinylpyruvate <=> 3-Sulfino-L-alanine. 3-Sulfino-L-alanine + 2-Oxoglutarate <=> 3-Sulfinylpyruvate + L-Glutamate (R02619, EC 2.6.1.1). Catalysed by aspartate aminotransferase: AM500_10350.
L-Cysteine + [Enzyme]-cysteine <=> [Enzyme]-S-sulfanylcysteine. [Enzyme]-cysteine + L-Cysteine <=> [Enzyme]-S-sulfanylcysteine + L-Alanine (R07460, EC 2.8.1.7). Catalysed by cysteine desulfurase: AM500_07690, AM500_08665.
Mercaptopyruvate <=> L-Cysteine. L-Cysteine + 2-Oxoglutarate <=> Mercaptopyruvate + Glutamate (R00896, EC 2.6.1.1). Catalysed by aspartate aminotransferase: AM500_10350.
2-Oxoglutarate <=> Succinyl-CoA. 2-Oxoglutarate + CoA + NAD+ <=> Succinyl-CoA + CO2 + NADH + H+ (R08549, EC 1.2.1.105). Catalysed by 2-oxoglutarate dehydrogenase E1 component: AM500_01170.
2-Hydroxy-6-oxoocta-2,4,7-trienoate <=> 3-Vinylcatechol. 3-Vinylcatechol + Oxygen <=> 2-Hydroxy-6-oxoocta-2,4,7-trienoate (R05404, EC 1.13.11.2). Catalysed by catechol 2,3-dioxygenase: AM500_24625.
2-Methylpropanoyl-CoA <=> 2-Methylprop-2-enoyl-CoA. 2-Methylpropanoyl-CoA + Acceptor <=> 2-Methylprop-2-enoyl-CoA + Reduced acceptor (R02661, EC 1.3.8.1). Catalysed by butyryl-CoA dehydrogenase: AM500_01830.
D-Phenylalanine <=> Phenylpyruvate. D-Phenylalanine + 2-Oxoglutarate <=> Phenylpyruvate + D-Glutamate (R01582, EC 2.6.1.21). Catalysed by D-alanine transaminase: AM500_07515.
2-Phenylacetamide <=> Phenylacetic acid. 2-Phenylacetamide + H2O <=> Phenylacetic acid + Ammonia (R02540, EC 3.5.1.4). Catalysed by amidase: AM500_23555.
Mandelonitrile <=> Prunasin. Prunasin + H2O <=> Mandelonitrile + D-Glucose (R02558, EC 3.2.1.21). Catalysed by beta-glucosidase: AM500_19210; beta-glucosidase: AM500_17420.
Prunasin <=> Amygdalin. Prunasin + D-Glucose <=> Amygdalin + H2O (R02985, EC 3.2.1.21). Catalysed by beta-glucosidase: AM500_19210; beta-glucosidase: AM500_17420.
Quercetin <=> Isoquercitrin. Isoquercitrin + H2O <=> Quercetin + beta-D-Glucose (R13065, EC 3.2.1.21). Catalysed by beta-glucosidase: AM500_19210; beta-glucosidase: AM500_17420.
Itaconate <=> Itaconyl-CoA. ATP + Itaconate + CoA <=> ADP + Orthophosphate + Itaconyl-CoA (R02404, EC 6.2.1.5). Catalysed by succinyl-CoA synthetase beta subunit: sucC.
GTP <=> Guanosine 3'-diphosphate 5'-triphosphate. ATP + GTP <=> AMP + Guanosine 3'-diphosphate 5'-triphosphate (R00429, EC 2.7.6.5). Catalysed by GTP pyrophosphokinase: AM500_20145.
Guanosine <=> Guanine. Guanosine + H2O <=> Guanine + D-Ribose (R01677, EC 3.2.2.1). Catalysed by purine nucleosidase: AM500_12570.
Xanthosine <=> Xanthine. Xanthosine + H2O <=> Xanthine + D-Ribose (R02143, EC 3.2.2.1). Catalysed by purine nucleosidase: AM500_12570.
Xanthosine <=> Xanthine. Xanthosine + Orthophosphate <=> Xanthine + alpha-D-Ribose 1-phosphate (R02297, EC 2.4.2.1). Catalysed by purine-nucleoside phosphorylase: AM500_03625.
dGTP <=> dGMP. dGTP + H2O <=> dGMP + Diphosphate (R01855, EC 3.6.1.-). Catalysed by XTP/dITP diphosphohydrolase: AM500_08240.
Deoxyguanosine <=> Guanine. Deoxyguanosine + Orthophosphate <=> Guanine + 2-Deoxy-D-ribose 1-phosphate (R01969, EC 2.4.2.1). Catalysed by purine-nucleoside phosphorylase: AM500_03625.
Adenosine <=> Adenine. Adenosine + H2O <=> Adenine + D-Ribose (R01245, EC 3.2.2.1). Catalysed by purine nucleosidase: AM500_12570.
Adenosine <=> Adenine. Adenosine + Orthophosphate <=> Adenine + alpha-D-Ribose 1-phosphate (R01561, EC 2.4.2.1). Catalysed by purine-nucleoside phosphorylase: AM500_03625.
dADP <=> dAMP. ATP + dAMP <=> ADP + dADP (R01547, EC 2.7.4.3). Catalysed by adenylate kinase: AM500_00125.
Deoxyadenosine <=> Adenine. Deoxyadenosine + Orthophosphate <=> Adenine + 2-Deoxy-D-ribose 1-phosphate (R02557, EC 2.4.2.1). Catalysed by purine-nucleoside phosphorylase: AM500_03625.
L-Methionine <=> Methanethiol. L-Methionine + H2O <=> Methanethiol + Ammonia + 2-Oxobutanoate (R00654, EC 4.4.1.11). Catalysed by methionine-gamma-lyase: AM500_07670.
Inosine <=> Hypoxanthine. Inosine + H2O <=> Hypoxanthine + D-Ribose (R01770, EC 3.2.2.1). Catalysed by purine nucleosidase: AM500_12570.
Hypoxanthine <=> Deoxyinosine. Deoxyinosine + Orthophosphate <=> Hypoxanthine + 2-Deoxy-D-ribose 1-phosphate (R02748, EC 2.4.2.1). Catalysed by purine-nucleoside phosphorylase: AM500_03625.
3-Methyl-2-oxobutanoic acid <=> [Dihydrolipoyllysine-residue (2-methylpropanoyl)transferase] S-(2-methylpropanoyl)dihydrolipoyllysine. 3-Methyl-2-oxobutanoic acid + Enzyme N6-(lipoyl)lysine <=> [Dihydrolipoyllysine-residue (2-methylpropanoyl)transferase] S-(2-methylpropanoyl)dihydrolipoyllysine + CO2 (R01701, EC 1.2.4.4). Catalysed by 2-oxoisovalerate dehydrogenase E1 component subunit alpha: AM500_09630.
2-Oxobutanoate <=> 2-(alpha-Hydroxypropyl)thiamine diphosphate. 2-Oxobutanoate + Thiamin diphosphate <=> 2-(alpha-Hydroxypropyl)thiamine diphosphate + CO2 (R10996, EC 1.2.4.4). Catalysed by 2-oxoisovalerate dehydrogenase E1 component subunit alpha: AM500_09630.
2-(alpha-Hydroxypropyl)thiamine diphosphate <=> Enzyme N6-(S-propyldihydrolipoyl)lysine. 2-(alpha-Hydroxypropyl)thiamine diphosphate + Enzyme N6-(lipoyl)lysine <=> Enzyme N6-(S-propyldihydrolipoyl)lysine + Thiamin diphosphate (R10997, EC 1.2.4.4). Catalysed by 2-oxoisovalerate dehydrogenase E1 component subunit alpha: AM500_09630.
(S)-3-Methyl-2-oxopentanoic acid <=> [Dihydrolipoyllysine-residue (2-methylpropanoyl)transferase] S-(2-methylbutanoyl)dihydrolipoyllysine. (S)-3-Methyl-2-oxopentanoic acid + Enzyme N6-(lipoyl)lysine <=> [Dihydrolipoyllysine-residue (2-methylpropanoyl)transferase] S-(2-methylbutanoyl)dihydrolipoyllysine + CO2 (R04225, EC 1.2.4.4). Catalysed by 2-oxoisovalerate dehydrogenase E1 component subunit alpha: AM500_09630.
D-Fructose <=> D-Fructose 6-phosphate. ATP + D-Fructose <=> ADP + D-Fructose 6-phosphate (R00760, EC 2.7.1.4). Catalysed by fructokinase: AM500_01135.
D-Fructose 1-phosphate <=> Glycerone phosphate. D-Fructose 1-phosphate <=> Glycerone phosphate + D-Glyceraldehyde (R02568, EC 4.1.2.13). Catalysed by fructose-bisphosphate aldolase, class II: AM500_01870.
beta-D-Glucose <=> beta-D-Glucose 6-phosphate. ATP + beta-D-Glucose <=> ADP + beta-D-Glucose 6-phosphate (R01600, EC 2.7.1.2). Catalysed by glucokinase: AM500_09230.
alpha-D-Glucose 6-phosphate <=> alpha-D-Glucose. Protein N(pi)-phospho-L-histidine + D-Glucose <=> Protein histidine + alpha-D-Glucose 6-phosphate (R02738, EC 2.7.1.199). Catalysed by sugar PTS system EIIA component: AM500_10755.
Cytidine <=> Cytosine. Cytidine + Orthophosphate <=> Cytosine + alpha-D-Ribose 1-phosphate (R02296, EC 2.4.2.2). Catalysed by pyrimidine-nucleoside phosphorylase: deoA.
CMP <=> Cytidine. ATP + Cytidine <=> ADP + CMP (R00513, EC 2.7.1.48). Catalysed by uridine kinase: AM500_08740.
CMP <=> Cytidine. UTP + Cytidine <=> UDP + CMP (R00516). Catalysed by uridine kinase: AM500_08740.
CMP <=> Cytidine. GTP + Cytidine <=> GDP + CMP (R00517, EC 2.7.1.48). Catalysed by uridine kinase: AM500_08740.
CMP <=> Cytidine. dATP + Cytidine <=> dADP + CMP (R01548). Catalysed by uridine kinase: AM500_08740.
CMP <=> Cytidine. dGTP + Cytidine <=> dGDP + CMP (R02091). Catalysed by uridine kinase: AM500_08740.
CMP <=> Cytidine. dCTP + Cytidine <=> dCDP + CMP (R02371). Catalysed by uridine kinase: AM500_08740.
CMP <=> Cytidine. dUTP + Cytidine <=> dUDP + CMP (R02372). Catalysed by uridine kinase: AM500_08740.
dUDP <=> dUMP. ATP + dUMP <=> ADP + dUDP (R02098, EC 2.7.4.9). Catalysed by dTMP kinase: AM500_18400.
dUMP <=> dCMP. dCMP + H2O <=> dUMP + Ammonia (R01663, EC 3.5.4.12). Catalysed by dCMP deaminase: AM500_08870.
L-Lysine <=> L-2-Aminoadipate 6-semialdehyde. L-Lysine + NAD+ + H2O <=> L-2-Aminoadipate 6-semialdehyde + NADH + Ammonia + H+ (R00446, EC 1.4.1.18). Catalysed by lysine 6-dehydrogenase: AM500_14695.
D-Lysine <=> 6-Amino-2-oxohexanoate. D-Lysine + 2-Oxo acid <=> 6-Amino-2-oxohexanoate + D-Amino acid (R02851, EC 2.6.1.21). Catalysed by D-alanine transaminase: AM500_07515.
Chitobiose <=> N-Acetyl-D-glucosamine. Chitobiose + H2O <=> 2 N-Acetyl-D-glucosamine (R00022, EC 3.2.1.52). Catalysed by beta-N-acetylhexosaminidase: AM500_22300.
UMP <=> Uracil. UMP + Diphosphate <=> Uracil + 5-Phospho-alpha-D-ribose 1-diphosphate (R00966, EC 2.4.2.9). Catalysed by uracil phosphoribosyltransferase: upp (AM500_01970); pyrimidine operon attenuation protein / uracil phosphoribosyltransferase: AM500_15595.
UMP <=> Uridine. UTP + Uridine <=> UDP + UMP (R00967). Catalysed by uridine kinase: AM500_08740.
UMP <=> Uridine. GTP + Uridine <=> GDP + UMP (R00968, EC 2.7.1.48). Catalysed by uridine kinase: AM500_08740.
UMP <=> Uridine. ITP + Uridine <=> IDP + UMP (R00970). Catalysed by uridine kinase: AM500_08740.
UMP <=> Uridine. dGTP + Uridine <=> dGDP + UMP (R01880). Catalysed by uridine kinase: AM500_08740.
UMP <=> Uridine. dTTP + Uridine <=> dTDP + UMP (R02097). Catalysed by uridine kinase: AM500_08740.
UMP <=> Uridine. dCTP + Uridine <=> dCDP + UMP (R02327). Catalysed by uridine kinase: AM500_08740.
UMP <=> Uridine. dUTP + Uridine <=> dUDP + UMP (R02332). Catalysed by uridine kinase: AM500_08740.
Thiamin diphosphate <=> Thiamin triphosphate. Thiamin diphosphate + ADP <=> Thiamin triphosphate + AMP (R11319, EC 2.7.4.3). Catalysed by adenylate kinase: AM500_00125.
meso-2,6-Diaminoheptanedioate <=> UDP-N-acetylmuramoyl-L-alanyl-gamma-D-glutamyl-meso-2,6-diaminopimelate. ATP + UDP-N-acetylmuramoyl-L-alanyl-D-glutamate + meso-2,6-Diaminoheptanedioate <=> ADP + Orthophosphate + UDP-N-acetylmuramoyl-L-alanyl-gamma-D-glutamyl-meso-2,6-diaminopimelate (R02788, EC 6.3.2.13). Catalysed by UDP-N-acetylmuramoyl-L-alanyl-D-glutamate--2,6-diaminopimelate ligase: AM500_15740.
alpha,alpha-Trehalose <=> D-Glucose. alpha,alpha-Trehalose + Orthophosphate <=> D-Glucose + beta-D-Glucose 1-phosphate (R02727, EC 2.4.1.64). Catalysed by alpha,alpha-trehalose phosphorylase: AM500_02630, AM500_19275.
Cellobiose <=> D-Glucose. Cellobiose + H2O <=> 2 D-Glucose (R00306, EC 3.2.1.21). Catalysed by beta-glucosidase: AM500_19210; beta-glucosidase: AM500_17420.
Cellodextrin <=> Cellobiose. Cellodextrin + (n-2) H2O <=> (n-2) D-Glucose + Cellobiose (R02887, EC 3.2.1.21). Catalysed by beta-glucosidase: AM500_19210; beta-glucosidase: AM500_17420.
beta-D-Glucoside <=> D-Glucose. beta-D-Glucoside + H2O <=> D-Glucose + ROH (R03527, EC 3.2.1.21). Catalysed by beta-glucosidase: AM500_19210; beta-glucosidase: AM500_17420.
(Indol-3-yl)acetamide <=> Indole-3-acetate. (Indol-3-yl)acetamide + H2O <=> Indole-3-acetate + Ammonia (R03096, EC 3.5.1.4). Catalysed by amidase: AM500_23555.
3-Hydroxyanthranilate <=> Cinnavalininate. 2 3-Hydroxyanthranilate + 4 Oxygen <=> Cinnavalininate + 2 Superoxide + 2 Hydrogen peroxide + 2 H+ (R02670, EC 1.11.1.6). Catalysed by catalase: AM500_05845, AM500_12590.
Nicotinate D-ribonucleotide <=> Nicotinate. Nicotinate D-ribonucleotide + Diphosphate + ADP + Orthophosphate <=> Nicotinate + 5-Phospho-alpha-D-ribose 1-diphosphate + ATP + H2O + H+ (R01724, EC 6.3.4.21). Catalysed by nicotinate phosphoribosyltransferase: AM500_24025.
Nicotinate D-ribonucleoside <=> Nicotinate. Nicotinate D-ribonucleoside + Orthophosphate <=> Nicotinate + alpha-D-Ribose 1-phosphate + H+ (R02295, EC 2.4.2.1). Catalysed by purine-nucleoside phosphorylase: AM500_03625.
NAD+ <=> NADP+. ATP + NAD+ <=> ADP + NADP+ (R00104, EC 2.7.1.23). Catalysed by NAD+ kinase: ppnK (AM500_07720), ppnK (AM500_20140).
Links Enzyme N6-(lipoyl)lysine + 4-Methyl-2-oxopentanoate and [Dihydrolipoyllysine-residue (2-methylpropanoyl)transferase] S-(3-methylbutanoyl)dihydrolipoyllysine. 4-Methyl-2-oxopentanoate + Enzyme N6-(lipoyl)lysine <=> [Dihydrolipoyllysine-residue (2-methylpropanoyl)transferase] S-(3-methylbutanoyl)dihydrolipoyllysine + CO2 (R01702, EC 1.2.4.4). Catalysed by 2-oxoisovalerate dehydrogenase E1 component subunit alpha: AM500_09630.
2,3-Dihydroxytoluene <=> 2-Hydroxy-6-keto-2,4-heptadienoate. 2,3-Dihydroxytoluene + Oxygen <=> 2-Hydroxy-6-keto-2,4-heptadienoate (R04089, EC 1.13.11.2). Catalysed by catechol 2,3-dioxygenase: AM500_24625.
4-Guanidinobutanamide <=> 4-Guanidinobutanoate. 4-Guanidinobutanamide + H2O <=> 4-Guanidinobutanoate + Ammonia (R03180, EC 3.5.1.4). Catalysed by amidase: AM500_23555.
D-Arginine <=> 5-Guanidino-2-oxopentanoate. D-Arginine + 2-Oxo acid <=> 5-Guanidino-2-oxopentanoate + D-Amino acid (R02924, EC 2.6.1.21). Catalysed by D-alanine transaminase: AM500_07515.
O-Phospho-L-serine <=> L-Cysteine. O-Phospho-L-serine + Hydrogen sulfide <=> L-Cysteine + Orthophosphate (R07274, EC 2.5.1.47). Catalysed by cysteine synthase: AM500_14610.
Thymine <=> Thymidine. Thymidine + Orthophosphate <=> Thymine + 2-Deoxy-D-ribose 1-phosphate (R01570, EC 2.4.2.2). Catalysed by pyrimidine-nucleoside phosphorylase: deoA.
HCO3- <=> CO2. HCO3- + H+ <=> CO2 + H2O (R10092, EC 4.2.1.1). Catalysed by carbonic anhydrase: AM500_07320.
(S)-Ureidoglycolate <=> Oxalureate. (S)-Ureidoglycolate + NAD+ <=> Oxalureate + NADH + H+ (R02935, EC 1.1.1.350). Catalysed by ureidoglycolate dehydrogenase (NAD+): AM500_03320, AM500_03325.
(S)-Ureidoglycolate <=> Oxalureate. (S)-Ureidoglycolate + NADP+ <=> Oxalureate + NADPH + H+ (R02936, EC 1.1.1.154). Catalysed by ureidoglycolate dehydrogenase (NAD+): AM500_03320, AM500_03325.
Naringenin <=> Naringenin 7-O-beta-D-glucoside. Naringenin 7-O-beta-D-glucoside + H2O <=> Naringenin + beta-D-Glucose (R13081, EC 3.2.1.21). Catalysed by beta-glucosidase: AM500_19210; beta-glucosidase: AM500_17420.
(S)-4-Hydroxymandelonitrile <=> Dhurrin. Dhurrin + H2O <=> (S)-4-Hydroxymandelonitrile + beta-D-Glucose (R10035, EC 3.2.1.21). Catalysed by beta-glucosidase: AM500_19210; beta-glucosidase: AM500_17420.
Propanoate <=> Propanoyl-CoA. ATP + Propanoate + CoA <=> AMP + Diphosphate + Propanoyl-CoA (R00925, EC 6.2.1.1). Catalysed by acetyl-CoA synthetase: AM500_07640.
Propanoate <=> Propanoyl phosphate. ATP + Propanoate <=> ADP + Propanoyl phosphate (R01353, EC 2.7.2.1). Catalysed by acetate kinase: AM500_07760.
D-Tagatose 1,6-bisphosphate <=> D-Glyceraldehyde 3-phosphate. D-Tagatose 1,6-bisphosphate <=> Glycerone phosphate + D-Glyceraldehyde 3-phosphate (R01069, EC 4.1.2.40). Catalysed by tagatose 1,6-diphosphate aldolase GatY/KbaY: kbaY (AM500_18195).
N-Methylhydantoin <=> N-Carbamoylsarcosine. ATP + N-Methylhydantoin + 2 H2O <=> ADP + Orthophosphate + N-Carbamoylsarcosine (R03187, EC 3.5.2.14). Catalysed by N-methylhydantoinase B: AM500_17950.
Raffinose <=> Sucrose. Raffinose + H2O <=> D-Galactose + Sucrose (R01103, EC 3.2.1.22). Catalysed by alpha-galactosidase: AM500_21630.
Melibiose <=> D-Glucose. Melibiose + H2O <=> D-Galactose + D-Glucose (R01101, EC 3.2.1.22). Catalysed by alpha-galactosidase: AM500_21630.
D-Gal alpha 1->6D-Gal alpha 1->6D-Glucose <=> D-Galactose. D-Gal alpha 1->6D-Gal alpha 1->6D-Glucose + H2O <=> D-Galactose + Melibiose (R05549, EC 3.2.1.22). Catalysed by alpha-galactosidase: AM500_21630.
Raffinose <=> Stachyose. Stachyose + H2O <=> Raffinose + D-Galactose (R03634, EC 3.2.1.22). Catalysed by alpha-galactosidase: AM500_21630.
sn-Glycerol 3-phosphate <=> Glycerone phosphate. sn-Glycerol 3-phosphate + NAD+ <=> Glycerone phosphate + NADH + H+ (R00842, EC 1.1.1.94). Catalysed by glycerol-3-phosphate dehydrogenase (NAD(P)+): gpsA (AM500_10150).
sn-Glycerol 3-phosphate <=> Glycerone phosphate. sn-Glycerol 3-phosphate + NADP+ <=> Glycerone phosphate + NADPH + H+ (R00844, EC 1.1.1.94). Catalysed by glycerol-3-phosphate dehydrogenase (NAD(P)+): gpsA.
sn-Glycerol 3-phosphate <=> Glycerol. ATP + Glycerol <=> ADP + sn-Glycerol 3-phosphate (R00847, EC 2.7.1.30). Catalysed by glycerol kinase: glpK (AM500_10880).
1,2-Diacyl-sn-glycerol <=> 3-D-Glucosyl-1,2-diacylglycerol. UDP-glucose + 1,2-Diacyl-sn-glycerol <=> UDP + 3-D-Glucosyl-1,2-diacylglycerol (R02689, EC 2.4.1.315). Catalysed by processive 1,2-diacylglycerol beta-glucosyltransferase: AM500_19060.
3-D-Glucosyl-1,2-diacylglycerol <=> Diglucosyldiacylglycerol. 3-D-Glucosyl-1,2-diacylglycerol + UDP-glucose <=> Diglucosyldiacylglycerol + UDP (R04377, EC 2.4.1.315). Catalysed by processive 1,2-diacylglycerol beta-glucosyltransferase: AM500_19060.
Diglucosyldiacylglycerol <=> Glycerophosphoglycoglycerolipid. Phosphatidylglycerol + Diglucosyldiacylglycerol <=> 1,2-Diacyl-sn-glycerol + Glycerophosphoglycoglycerolipid (R05081, EC 2.7.8.20). Catalysed by lipoteichoic acid synthase: AM500_11870, AM500_19950.
alpha-Kojibiosyldiacylglycerol <=> Glycerophosphoglycoglycerolipid. Phosphatidylglycerol + alpha-Kojibiosyldiacylglycerol <=> 1,2-Diacyl-sn-glycerol + Glycerophosphoglycoglycerolipid (R10849, EC 2.7.8.20). Catalysed by lipoteichoic acid synthase: AM500_11870, AM500_19950.
N-Acetyl-D-glucosamine 6-phosphate <=> N-Acetylmuramic acid 6-phosphate. (R)-Lactate + N-Acetyl-D-glucosamine 6-phosphate <=> N-Acetylmuramic acid 6-phosphate + H2O (R08555, EC 4.2.1.126). Catalysed by N-acetylmuramic acid 6-phosphate etherase: murQ (AM500_17785).
Lactosylceramide <=> Globotriaosylceramide. H2O + Globotriaosylceramide <=> D-Galactose + Lactosylceramide (R05961, EC 3.2.1.22). Catalysed by alpha-galactosidase: AM500_21630.
D-Glucose 6-phosphate <=> D-Glucose. ATP + D-Glucose <=> ADP + D-Glucose 6-phosphate (R00299, EC 2.7.1.2). Catalysed by glucokinase: AM500_09230.
D-Glucose 6-phosphate <=> D-Fructose 6-phosphate (R00771, EC 5.3.1.9). Catalysed by glucose-6-phosphate isomerase: AM500_06730.
D-Ornithine <=> 5-Amino-2-oxopentanoic acid. D-Ornithine + 2-Oxo acid <=> 5-Amino-2-oxopentanoic acid + D-Amino acid (R02459, EC 2.6.1.21). Catalysed by D-alanine transaminase: AM500_07515.
Glutathione <=> Cys-Gly. Glutathione + H2O <=> Cys-Gly + L-Glutamate (R00494, EC 3.4.19.13). Catalysed by gamma-glutamyltranspeptidase / glutathione hydrolase: AM500_18055.
Glutathione <=> (5-L-Glutamyl)-L-amino acid. Glutathione + L-Amino acid <=> Cys-Gly + (5-L-Glutamyl)-L-amino acid (R01262, EC 2.3.2.2). Catalysed by gamma-glutamyltranspeptidase / glutathione hydrolase: AM500_18055.
R-S-Glutathione <=> R-S-Cysteinylglycine. R-S-Glutathione + H2O <=> R-S-Cysteinylglycine + L-Glutamate (R03916, EC 2.3.2.2). Catalysed by gamma-glutamyltranspeptidase / glutathione hydrolase: AM500_18055.
L-Asparagine <=> L-Aspartate. ATP + L-Aspartate + L-Glutamine + H2O <=> AMP + Diphosphate + L-Asparagine + L-Glutamate (R00578, EC 6.3.5.4). Catalysed by asparagine synthase (glutamine-hydrolysing): AM500_07395.
ITP <=> IDP. ITP + H2O <=> IDP + Orthophosphate (R00719, EC 3.6.1.73). Catalysed by inosine/xanthosine triphosphatase: yjjX (AM500_07565).
ITP <=> IMP. ITP + H2O <=> IMP + Diphosphate (R00720, EC 3.6.1.66). Catalysed by XTP/dITP diphosphohydrolase: AM500_08240.
D-Ribose <=> D-Ribose 5-phosphate. ATP + D-Ribose <=> ADP + D-Ribose 5-phosphate (R01051, EC 2.7.1.15). Catalysed by ribokinase: AM500_06330.
2-Oxosuccinamate <=> Oxaloacetate. 2-Oxosuccinamate + H2O <=> Oxaloacetate + Ammonia (R00348, EC 3.5.1.3). Catalysed by omega-amidase: AM500_18835.
Butanoic acid <=> Butanoyl-CoA. Butanoyl-CoA + Acetate <=> Butanoic acid + Acetyl-CoA (R01179, EC 2.8.3.8). Catalysed by acetate CoA/acetoacetate CoA-transferase alpha subunit: AM500_22165.
Nicotinamide-beta-riboside <=> Nicotinamide. Nicotinamide-beta-riboside + Orthophosphate <=> Nicotinamide + alpha-D-Ribose 1-phosphate (R02294, EC 2.4.2.1). Catalysed by purine-nucleoside phosphorylase: AM500_03625.
Nicotinamide D-ribonucleotide <=> NAD+. ATP + Nicotinamide D-ribonucleotide <=> Diphosphate + NAD+ (R00137, EC 2.7.7.18). Catalysed by nicotinate-nucleotide adenylyltransferase: AM500_08840.
Deoxyuridine <=> Uracil. Deoxyuridine + Orthophosphate <=> Uracil + 2-Deoxy-D-ribose 1-phosphate (R02484, EC 2.4.2.2, 2.4.2.1). Catalysed by pyrimidine-nucleoside phosphorylase: deoA; purine-nucleoside phosphorylase: AM500_03625.
beta-D-Fructose 6-phosphate <=> alpha-D-Glucose 6-phosphate. alpha-D-Glucose 6-phosphate <=> beta-D-Fructose 6-phosphate (R02740, EC 5.3.1.9). Catalysed by glucose-6-phosphate isomerase: AM500_06730.
2-Deoxy-D-ribose 5-phosphate <=> Deoxyribose. 2-Deoxy-D-ribose 5-phosphate + ADP <=> Deoxyribose + ATP (R02750, EC 2.7.1.15). Catalysed by ribokinase: AM500_06330.
(3R)-3-Hydroxyacyl-[acyl-carrier protein] <=> trans-2,3-Dehydroacyl-[acyl-carrier protein]. (3R)-3-Hydroxyacyl-[acyl-carrier protein] <=> trans-2,3-Dehydroacyl-[acyl-carrier protein] + H2O (R10208, EC 4.2.1.59). Catalysed by 3-hydroxyacyl-[acyl-carrier-protein] dehydratase: AM500_02185.
UDP-N-acetylmuramoyl-L-alanine <=> UDP-N-acetylmuramoyl-L-alanyl-D-glutamate. ATP + UDP-N-acetylmuramoyl-L-alanine + D-Glutamate <=> ADP + Orthophosphate + UDP-N-acetylmuramoyl-L-alanyl-D-glutamate (R02783, EC 6.3.2.9). Catalysed by UDP-N-acetylmuramoylalanine--D-glutamate ligase: murD (AM500_15730).
XTP <=> Xanthosine 5'-phosphate. XTP + H2O <=> Xanthosine 5'-phosphate + Diphosphate (R02720, EC 3.6.1.66). Catalysed by XTP/dITP diphosphohydrolase: AM500_08240.
Selenophosphoric acid <=> L-Selenocysteinyl-tRNA(Sec). L-Seryl-tRNA(Sec) + Selenophosphoric acid <=> L-Selenocysteinyl-tRNA(Sec) + Orthophosphate (R08219, EC 2.9.1.1). Catalysed by L-seryl-tRNA(Ser) seleniumtransferase: AM500_11545.
Glutaminyl-tRNA <=> L-Glutamine. ATP + L-Glutamine + tRNA(Gln) <=> AMP + Diphosphate + Glutaminyl-tRNA (R03652, EC 6.1.1.18). Catalysed by glutaminyl-tRNA synthetase: AM500_23585.
Glutaminyl-tRNA <=> L-Glutamyl-tRNA(Gln). Glutaminyl-tRNA + L-Glutamate + Orthophosphate + ADP <=> L-Glutamyl-tRNA(Gln) + L-Glutamine + ATP + H2O (R03905, EC 6.3.5.7). Catalysed by aspartyl-tRNA(Asn)/glutamyl-tRNA(Gln) amidotransferase subunit A: gatA (AM500_24065); aspartyl-tRNA(Asn)/glutamyl-tRNA(Gln) amidotransferase subunit C: AM500_24070.
alpha-D-Galactosyl-(1->4)-beta-D-galactosyl-(1->4)-beta-D-glucosyl-(1<->1)-ceramide <=> Lactosylceramide. alpha-D-Galactosyl-(1->4)-beta-D-galactosyl-(1->4)-beta-D-glucosyl-(1<->1)-ceramide + H2O <=> D-Galactose + Lactosylceramide (R03618, EC 3.2.1.22). Catalysed by alpha-galactosidase: AM500_21630.
2-Methylbut-2-enoyl-CoA <=> (S)-2-Methylbutanoyl-CoA. (S)-2-Methylbutanoyl-CoA + Acceptor <=> 2-Methylbut-2-enoyl-CoA + Reduced acceptor (R03172, EC 1.3.8.1). Catalysed by butyryl-CoA dehydrogenase: AM500_01830.
4-Carboxy-4-hydroxy-2-oxoadipate <=> (1E)-4-Oxobut-1-ene-1,2,4-tricarboxylate. 4-Carboxy-4-hydroxy-2-oxoadipate <=> (1E)-4-Oxobut-1-ene-1,2,4-tricarboxylate + H2O (R04478, EC 4.2.1.83). Catalysed by 4-oxalomesaconate hydratase: AM500_17775.
L-Selenocystathionine <=> Selenohomocysteine. L-Selenocystathionine + H2O <=> Selenohomocysteine + Ammonia + Pyruvate (R04941, EC 4.4.1.13). Catalysed by cysteine-S-conjugate beta-lyase: AM500_06680.
L-Selenomethionine <=> Methaneselenol. L-Selenomethionine + H2O <=> Methaneselenol + Ammonia + 2-Oxobutanoate (R04770, EC 4.4.1.11). Catalysed by methionine-gamma-lyase: AM500_07670.
4-Chlorocatechol <=> 5-Chloro-2-hydroxymuconic semialdehyde. 4-Chlorocatechol + Oxygen <=> 5-Chloro-2-hydroxymuconic semialdehyde (R05406, EC 1.13.11.2). Catalysed by catechol 2,3-dioxygenase: AM500_24625.
(R)-Lipoate <=> Lipoyl-AMP. ATP + (R)-Lipoate <=> Diphosphate + Lipoyl-AMP (R07770, EC 6.3.1.20). Catalysed by lipoate---protein ligase: AM500_20665.
Linamarin <=> Acetone cyanohydrin. Linamarin + H2O <=> Acetone cyanohydrin + beta-D-Glucose (R10040, EC 3.2.1.21). Catalysed by beta-glucosidase: AM500_19210; beta-glucosidase: AM500_17420.
(R)-Lipoate <=> Enzyme N6-(lipoyl)lysine. ATP + (R)-Lipoate + [Lipoyl-carrier protein]-L-lysine <=> Protein N6-(lipoyl)lysine + AMP + Diphosphate (R11143, EC 6.3.1.20). Catalysed by lipoate---protein ligase: AM500_20665.
(R)-Lipoate <=> Lipoylprotein. ATP + (R)-Lipoate + Glycine cleavage system H <=> Lipoylprotein + AMP + Diphosphate (R12433, EC 6.3.1.20). Catalysed by lipoate---protein ligase: AM500_20665.
Dihydrolipoate <=> Dihydrolipoyl-AMP. ATP + Dihydrolipoate <=> Dihydrolipoyl-AMP + Diphosphate (R12434). Catalysed by lipoate---protein ligase: AM500_20665.
Daidzin <=> Daidzein. Daidzin + H2O <=> Daidzein + beta-D-Glucose (R13051, EC 3.2.1.21). Catalysed by beta-glucosidase: AM500_19210; beta-glucosidase: AM500_17420.

## Other genes on the map
AM500_02000: ATP synthase subunit A [K02108]
AM500_02015: ATP synthase F0F1 subunit delta [K02113]
AM500_02035: ATP synthase F0F1 subunit epsilon [K02114]
AM500_02025: ATP synthase F0F1 subunit gamma [K02115]
AM500_18830: aminotransferase [K08969; EC 2.6.1.117]

## Modules complete in this genome
Lysine biosynthesis, DAP aminotransferase pathway, aspartate => lysine (M00527)
Valine/isoleucine biosynthesis, pyruvate => valine / 2-oxobutanoate => isoleucine (M00019)
Cysteine biosynthesis, serine => cysteine (M00021)
Tryptophan biosynthesis, chorismate => tryptophan (M00023)
Histidine biosynthesis, PRPP => histidine (M00026)
Ornithine biosynthesis, glutamate => ornithine (M00028)
De novo purine biosynthesis, PRPP + glutamine => IMP (M00048)
Adenine ribonucleotide biosynthesis, IMP => ADP,ATP (M00049)
Citrate cycle, second carbon oxidation, 2-oxoglutarate => oxaloacetate (M00011)
Glycolysis, core module involving three-carbon compounds (M00002)
Gluconeogenesis, oxaloacetate => fructose-6P (M00003)
Glycolysis (Embden-Meyerhof pathway), glucose => pyruvate (M00001)
Menaquinone biosynthesis, chorismate (+ polyprenyl-PP) => menaquinol (M00116)
Pantothenate biosynthesis, valine/L-aspartate => pantothenate (M00119)
Coenzyme A biosynthesis, pantothenate => CoA (M00120)
C5 isoprenoid biosynthesis, non-mevalonate pathway (M00096)
UDP-Glc biosynthesis, Glc => UDP-Glc (M00549)
Galactose degradation, Leloir pathway, galactose => alpha-D-glucose-1P (M00632)
UDP-Gal biosynthesis, Gal => UDP-Gal (M00554)
Isoleucine biosynthesis, threonine => 2-oxobutanoate => isoleucine (M00570)
F-type ATPase, prokaryotes and chloroplasts (M00157)
Phosphate acetyltransferase-acetate kinase pathway, acetyl-CoA => acetate (M00579)
Fatty acid biosynthesis, elongation (M00083)
Glycogen biosynthesis, glucose-1P => glycogen/starch (M00854)
Pyrimidine deoxyribonucleotide biosynthesis, UDP => dTTP (M00938)
Proline metabolism (M00972)
UDP-GlcNAc biosynthesis, prokaryotes, Fru-6P => UDP-GlcNAc (M00909)
Pyridoxal phosphate biosynthesis, R5P + glyceraldehyde-3P + glutamine => pyridoxal-P (M00916)
Thiamine salvage pathway, HMP/HET => TMP (M00899)
UDP-MurNAc biosynthesis, Fru-6P => UDP-MurNAc (M00995)
